superpathway of chorismate metabolism in Ilumatobacter coccineus
Subsystem of 467094.0 (lanl/friendlyNets), a genome-scale metabolic model of Ilumatobacter coccineus. It holds 3 reactions and 2 genes.
The model file names no subsystems; reactions are grouped by the subsystem or pathway that their identifiers have in BiGG, VMH, KEGG or MetaCyc, so a group may be only a fragment of its pathway.

reaction | equation | compartment | EC | gene rule | PMID
1,4-dihydroxy-2-naphthoate octaprenyltransferase | 1-4-Dihydroxy-2-naphthoate + Farnesylfarnesylgeraniol -> 2-Demethylmenaquinol 8 + CO2 + PPi | cytosol | 2.5.1.74 | PIE33074.1 | -
S-adenosylmethione:2-demthylmenaquinole methyltransferase (menaquinone 8) | S-Adenosyl-L-methionine + 2-Demethylmenaquinol 8 <-> Menaquinol 8 + S-Adenosyl-homocysteine + H+ | cytosol | 2.1.1.163 | PIE33068.1 | -
5-demethylubiquinone-8 methyltransferase | S-Adenosyl-L-methionine + 2-Octaprenyl-3-methyl-5-hydroxy-6-methoxy-1,4-benzoquinone -> S-Adenosyl-homocysteine + H+ + Ubiquinol-8 | cytosol | 2.1.1.64 | - | -

Genes: PIE33074.1, PIE33068.1